# Cardiolipin Biosynthesis CL(a-13:0/a-13:0/i-16:0/i-17:0) (SMP0043834, PW044738)

Organism: Homo sapiens
Category: Disease

## Summary
Cardiolipin (CL) is an important component of the inner mitochondrial membrane where it constitutes about 20% of the total lipid composition. It is essential for the optimal function of numerous enzymes that are involved in mitochondrial energy metabolism. (Wikipedia) Cardiolipin biosynthesis occurs mainly in the mitochondria, but there also exists an alternative synthesis route for CDP-diacylglycerol that takes place in the endoplasmic reticulum. This second route may supplement this pathway. All membrane-localized enzymes are coloured dark green in the image. First, dihydroxyacetone phosphate (or glycerone phosphate) from glycolysis is used by the cytosolic enzyme glycerol-3-phosphate dehydrogenase [NAD(+)] to synthesize sn-glycerol 3-phosphate. Second, the mitochondrial outer membrane enzyme glycerol-3-phosphate acyltransferase esterifies an acyl-group to the sn-1 position of sn-glycerol 3-phosphate to form 1-acyl-sn-glycerol 3-phosphate (lysophosphatidic acid or LPA). Third, the enzyme 1-acyl-sn-glycerol-3-phosphate acyltransferase converts LPA into phosphatidic acid (PA or 1,2-diacyl-sn-glycerol 3-phosphate) by esterifying an acyl-group to the sn-2 position of the glycerol backbone. PA is then transferred to the inner mitochondrial membrane to continue cardiolipin synthesis. Fourth, magnesium-dependent phosphatidate cytidylyltransferase catalyzes the conversion of PA into CDP-diacylglycerol. Fifth, CDP-diacylglycerol--glycerol-3-phosphate 3-phosphatidyltransferase synthesizes phosphatidylglycerophosphate (PGP). Sixth, phosphatidylglycerophosphatase and protein-tyrosine phosphatase dephosphorylates PGP to form phosphatidylglycerol (PG). Last, cardiolipin synthase catalyzes the synthesis of cardiolipin by transferring a phosphatidyl group from a second CDP-diacylglycerol to PG. It requires a divalent metal cation cofactor. Newly synthesized cardiolipins undergo remodeling, a process carried out by the enzyme tafazzin. A mutated tafazzin gene disrupts this post-synthetic remodeling and causes Barth syndrome (BTHS), an X-linked human disease (PMID: 16973164). BTHS patients seem to lack acyl specificity and consequently, many potential cardiolipin species can exist (PMID: 16226238).

## Reactions
1. NADH + Dihydroxyacetone phosphate + Hydrogen Ion => NAD + Glycerol 3-phosphate; catalysed by Glycerol-3-phosphate dehydrogenase [NAD(+)], cytoplasmic (GPD1)
2. Anteisotridecanoyl-CoA + Glycerol 3-phosphate => Coenzyme A + LPA(a-13:0/0:0); catalysed by Glycerol-3-phosphate acyltransferase 1, mitochondrial (GPAM)
3. Anteisotridecanoyl-CoA + LPA(a-13:0/0:0) => Coenzyme A + PA(a-13:0/a-13:0); catalysed by 1-acyl-sn-glycerol-3-phosphate acyltransferase epsilon (AGPAT5)
4. Cytidine triphosphate + PA(a-13:0/a-13:0) => CDP-DG(a-13:0/a-13:0) + Pyrophosphate; catalysed by Phosphatidate cytidylyltransferase 2 (CDS2); EC 2.7.7.41
5. CDP-DG(a-13:0/a-13:0) + Glycerol 3-phosphate => Cytidine monophosphate + PGP(a-13:0/a-13:0); catalysed by CDP-diacylglycerol--glycerol-3-phosphate 3-phosphatidyltransferase, mitochondrial (PGS1); EC 2.7.8.5
6. Water + PGP(a-13:0/a-13:0) => Phosphate + PG(a-13:0/a-13:0); catalysed by Phosphatidylglycerophosphatase and protein-tyrosine phosphatase 1 (PTPMT1)
7. CDP-DG(i-16:0/i-17:0) + PG(a-13:0/a-13:0) => Cytidine monophosphate + CL(a-13:0/a-13:0/i-16:0/i-17:0); catalysed by Cardiolipin synthase (CRLS1)

## Linked pathways
Glycolysis via Dihydroxyacetone phosphate

## Proteins
Phosphatidate cytidylyltransferase 2 (CDS2, O95674); Cardiolipin synthase (CRLS1, Q9UJA2); CDP-diacylglycerol--glycerol-3-phosphate 3-phosphatidyltransferase, mitochondrial (PGS1, Q32NB8); Glycerol-3-phosphate acyltransferase 1, mitochondrial (GPAM, Q9HCL2); Glycerol-3-phosphate dehydrogenase [NAD(+)], cytoplasmic (GPD1, P21695); Phosphatidylglycerophosphatase and protein-tyrosine phosphatase 1 (PTPMT1, Q8WUK0); 1-acyl-sn-glycerol-3-phosphate acyltransferase epsilon (AGPAT5, Q9NUQ2)

## Metabolites
Anteisotridecanoyl-CoA; CDP-DG(a-13:0/a-13:0); CDP-DG(i-16:0/i-17:0); CL(a-13:0/a-13:0/i-16:0/i-17:0); Coenzyme A; Cytidine monophosphate; Cytidine triphosphate; Dihydroxyacetone phosphate; Glycerol 3-phosphate; Hydrogen Ion; LPA(a-13:0/0:0); NAD; NADH; PA(a-13:0/a-13:0); PG(a-13:0/a-13:0); PGP(a-13:0/a-13:0); Phosphate; Pyrophosphate; Water

## References
PMID 16678169, PMID 21173190, PMID 22409430, PMID 18238778, PMID 16460752, PMID 24549054, PMID 7772607, PMID 14702039, PMID 17974005